Glycerophospholipid metabolism in an organism or community that the file does not name
Subsystem of target_model_temp_malcoa (kaist-sbml/gem), a genome-scale metabolic model of an organism or community that the file does not name. It holds 6 reactions and 16 genes.

1. Phosphatidylcholine cholinephosphohydrolase (R01312)
   phosphatidylcholine + H2O ⇌ choline phosphate + H+ + 1,2-diacyl-sn-glycerol  (cytoplasm)
   Genes: SVEN_RS25685 or SVEN_RS36275 or SVEN_RS11020

2. Phosphatidylethanolamine ethanolaminephosphohydrolase (R02052)
   H+ + 1,2-diacyl-sn-glycerol + phosphoethanolamine ⇌ H2O + phosphatidylethanolamine zwitterion  (cytoplasm)
   Genes: SVEN_RS25685 or SVEN_RS36275 or SVEN_RS11020

3. phosphatidylethanolamine 2-acylhydrolase (R02053)
   1-Acyl-sn-glycero-3-phosphoethanolamine + Fatty ⇌ phosphatidylethanolamine zwitterion + H2O  (cytoplasm)
   Genes: SVEN_RS05130 or SVEN_RS31995 or SVEN_RS14460 or SVEN_RS04870 or SVEN_RS00365 or SVEN_RS32785 or SVEN_RS04125 or SVEN_RS13990 or SVEN_RS10865 or SVEN_RS20630 or SVEN_RS32725

4. Phosphatidylglycerol cholinephosphohydrolase (R02027)
   Glycerol 3-phosphate + 1,2-diacyl-sn-glycerol + H+ ⇌ H2O + a phosphatidylglycerol  (cytoplasm)
   Genes: SVEN_RS25685 or SVEN_RS36275 or SVEN_RS11020

5. phosphatidylcholine 2-acylhydrolase (R01315)
   phosphatidylcholine + H2O ⇌ H+ + Fatty + 1-Acyl-sn-glycero-3-phosphocholine  (cytoplasm)
   Genes: SVEN_RS05130 or SVEN_RS31995 or SVEN_RS14460 or SVEN_RS04870 or SVEN_RS00365 or SVEN_RS32785 or SVEN_RS04125 or SVEN_RS13990 or SVEN_RS10865 or SVEN_RS20630 or SVEN_RS32725

6. sn-Glycerol-3-phosphate:NAD+ 2-oxidoreductase (R00842)
   H+ + NADH + Dihydroxyacetone phosphate ⇌ NAD+ + Glycerol 3-phosphate  (cytoplasm)
   Genes: SVEN_RS09915 or SVEN_RS01255